Pentose and glucuronate interconversions in Staphylothermus marinus (strain ATCC 43588 / DSM 3639 / F1)
Subsystem of Path2Models BMID000000141849, a genome-scale metabolic model of Staphylothermus marinus (strain ATCC 43588 / DSM 3639 / F1). It holds 1 reaction and 1 gene.
The model assigns no subsystems; reactions are grouped by the KEGG pathway of their KEGG reaction, so a group may be only a fragment of its pathway. Arrows are two-way because the pipeline did not curate directions.

reaction | equation | compartment | EC | gene rule | PMID
L-ribulose-5-phosphate 3-epimerase | L-xylulose 5-phosphate(2-) ⇌ L-ribulose 5-phosphate(2-) | intracellular | 5.-.-.-, 5.1.3.1, 5.1.3.22 | MetaCyc_GHK2_386_MONOMER | -